Cardiolipin Biosynthesis CL(i-13:0/a-17:0/i-24:0/i-15:0) (SMP0056225, PW057143)

Organism: Homo sapiens
Category: Metabolite Pathway / Disease

Description:
Cardiolipin (CL) is an important component of the inner mitochondrial membrane where it constitutes about 20% of the total lipid composition. It is essential for the optimal function of numerous enzymes that are involved in mitochondrial energy metabolism. (Wikipedia) Cardiolipin biosynthesis occurs mainly in the mitochondria, but there also exists an alternative synthesis route for CDP-diacylglycerol that takes place in the endoplasmic reticulum. This second route may supplement this pathway. All membrane-localized enzymes are coloured dark green in the image. First, dihydroxyacetone phosphate (or glycerone phosphate) from glycolysis is used by the cytosolic enzyme glycerol-3-phosphate dehydrogenase [NAD(+)] to synthesize sn-glycerol 3-phosphate. Second, the mitochondrial outer membrane enzyme glycerol-3-phosphate acyltransferase esterifies an acyl-group to the sn-1 position of sn-glycerol 3-phosphate to form 1-acyl-sn-glycerol 3-phosphate (lysophosphatidic acid or LPA). Third, the enzyme 1-acyl-sn-glycerol-3-phosphate acyltransferase converts LPA into phosphatidic acid (PA or 1,2-diacyl-sn-glycerol 3-phosphate) by esterifying an acyl-group to the sn-2 position of the glycerol backbone. PA is then transferred to the inner mitochondrial membrane to continue cardiolipin synthesis. Fourth, magnesium-dependent phosphatidate cytidylyltransferase catalyzes the conversion of PA into CDP-diacylglycerol. Fifth, CDP-diacylglycerol--glycerol-3-phosphate 3-phosphatidyltransferase synthesizes phosphatidylglycerophosphate (PGP). Sixth, phosphatidylglycerophosphatase and protein-tyrosine phosphatase dephosphorylates PGP to form phosphatidylglycerol (PG). Last, cardiolipin synthase catalyzes the synthesis of cardiolipin by transferring a phosphatidyl group from a second CDP-diacylglycerol to PG. It requires a divalent metal cation cofactor. Newly synthesized cardiolipins undergo remodeling, a process carried out by the enzyme tafazzin. A mutated tafazzin gene disrupts this post-synthetic remodeling and causes Barth syndrome (BTHS), an X-linked human disease (PMID: 16973164). BTHS patients seem to lack acyl specificity and consequently, many potential cardiolipin species can exist (PMID: 16226238).

Reactions:
1. NADH + Dihydroxyacetone phosphate + Hydrogen Ion => NAD + Glycerol 3-phosphate; catalyst: Glycerol-3-phosphate dehydrogenase [NAD(+)], cytoplasmic (GPD1)
2. Isotridecanoyl-CoA + Glycerol 3-phosphate => Coenzyme A + LPA(i-13:0/0:0); catalyst: Glycerol-3-phosphate acyltransferase 1, mitochondrial (GPAM)
3. Anteisoheptadecanoyl-CoA + LPA(i-13:0/0:0) => Coenzyme A + PA(i-13:0/a-17:0); catalyst: 1-acyl-sn-glycerol-3-phosphate acyltransferase epsilon (AGPAT5)
4. Cytidine triphosphate + PA(i-13:0/a-17:0) => CDP-DG(i-13:0/a-17:0) + Pyrophosphate; catalyst: Phosphatidate cytidylyltransferase 2 (CDS2); EC 2.7.7.41
5. CDP-DG(i-13:0/a-17:0) + Glycerol 3-phosphate => Cytidine monophosphate + PGP(i-13:0/a-17:0); catalyst: CDP-diacylglycerol--glycerol-3-phosphate 3-phosphatidyltransferase, mitochondrial (PGS1); EC 2.7.8.5
6. Water + PGP(i-13:0/a-17:0) => PG(i-13:0/a-17:0) + Phosphate; catalyst: Phosphatidylglycerophosphatase and protein-tyrosine phosphatase 1 (PTPMT1)
7. PG(i-13:0/a-17:0) + CDP-DG(i-24:0/i-15:0) => Cytidine monophosphate + CL(i-13:0/a-17:0/i-24:0/i-15:0); catalyst: Cardiolipin synthase (CRLS1)

Linked pathways:
Glycolysis via Dihydroxyacetone phosphate

Proteins:
Phosphatidate cytidylyltransferase 2 (CDS2, O95674); Cardiolipin synthase (CRLS1, Q9UJA2); CDP-diacylglycerol--glycerol-3-phosphate 3-phosphatidyltransferase, mitochondrial (PGS1, Q32NB8); Glycerol-3-phosphate acyltransferase 1, mitochondrial (GPAM, Q9HCL2); Glycerol-3-phosphate dehydrogenase [NAD(+)], cytoplasmic (GPD1, P21695); Phosphatidylglycerophosphatase and protein-tyrosine phosphatase 1 (PTPMT1, Q8WUK0); 1-acyl-sn-glycerol-3-phosphate acyltransferase epsilon (AGPAT5, Q9NUQ2)

Metabolites:
Anteisoheptadecanoyl-CoA; CDP-DG(i-13:0/a-17:0); CDP-DG(i-24:0/i-15:0); CL(i-13:0/a-17:0/i-24:0/i-15:0); Coenzyme A; Cytidine monophosphate; Cytidine triphosphate; Dihydroxyacetone phosphate; Glycerol 3-phosphate; Hydrogen Ion; Isotridecanoyl-CoA; LPA(i-13:0/0:0); NAD; NADH; PA(i-13:0/a-17:0); PG(i-13:0/a-17:0); PGP(i-13:0/a-17:0); Phosphate; Pyrophosphate; Water

References:
PMID 16678169, PMID 21173190, PMID 22409430, PMID 18238778, PMID 16460752, PMID 24549054, PMID 7772607, PMID 14702039, PMID 17974005